A KEGG organism pathway
Organism: Geobacillus thermoleovorans CCB_US3_UF5 (Prokaryotes > Bacteria > Bacilli > Geobacillus)
Derived from the reference map by orthology, which does not show that the pathway is active here.
Only part of this genome's gene assignments is listed here.

Reactions:
* Acetyl-CoA <=> Acetoacetyl-CoA. 2 Acetyl-CoA <=> CoA + Acetoacetyl-CoA (R00238, EC 2.3.1.9). Catalysed by acetyl-CoA C-acetyltransferase: GTCCBUS3UF5_19200, GTCCBUS3UF5_38170.
* (S)-3-Hydroxy-3-methylglutaryl-CoA => Acetoacetate + Acetyl-CoA. (S)-3-Hydroxy-3-methylglutaryl-CoA <=> Acetyl-CoA + Acetoacetate (R01360, EC 4.1.3.4). Catalysed by hydroxymethylglutaryl-CoA lyase: GTCCBUS3UF5_8310.
* Succinate <=> Fumarate. Quinone + Succinate <=> Hydroquinone + Fumarate (R02164, EC 1.3.5.1). Catalysed by succinate dehydrogenase cytochrome b subunit: GTCCBUS3UF5_30010.
* Pyruvate => (S)-2-Acetolactate. (S)-2-Acetolactate + CO2 <=> 2 Pyruvate (R00226, EC 2.2.1.6). Catalysed by acetolactate synthase I/II/III large subunit: GTCCBUS3UF5_29890; acetolactate synthase I/III small subunit: GTCCBUS3UF5_29880.
* Pyruvate => Acetyl-CoA. 2 Reduced ferredoxin + Acetyl-CoA + CO2 + 2 H+ <=> 2 Oxidized ferredoxin + Pyruvate + CoA (R01196, EC 1.2.7.11). Catalysed by 2-oxoglutarate/2-oxoacid ferredoxin oxidoreductase subunit alpha: GTCCBUS3UF5_14970; 2-oxoglutarate/2-oxoacid ferredoxin oxidoreductase subunit beta: GTCCBUS3UF5_14980.
* Butanoyl-CoA <=> Butanoylphosphate. Butanoyl-CoA + Orthophosphate <=> CoA + Butanoylphosphate (R01174, EC 2.3.1.19). Catalysed by phosphate butyryltransferase: GTCCBUS3UF5_26730.
* Butanoyl-CoA => Crotonoyl-CoA. Butanoyl-CoA + FAD <=> FADH2 + Crotonoyl-CoA (R01175, EC 1.3.8.1). Catalysed by butyryl-CoA dehydrogenase: GTCCBUS3UF5_38110.
* Butanoic acid <=> Butanoylphosphate. ATP + Butanoic acid <=> ADP + Butanoylphosphate (R01688, EC 2.7.2.7). Catalysed by butyrate kinase: GTCCBUS3UF5_26710.
* Crotonoyl-CoA <=> (S)-3-Hydroxybutanoyl-CoA. (S)-3-Hydroxybutanoyl-CoA <=> Crotonoyl-CoA + H2O (R03026, EC 4.2.1.150). Catalysed by short-chain-enoyl-CoA hydratase: GTCCBUS3UF5_18500.
* (S)-3-Hydroxybutanoyl-CoA <=> Acetoacetyl-CoA. (S)-3-Hydroxybutanoyl-CoA + NADP+ <=> Acetoacetyl-CoA + NADPH + H+ (R01976, EC 1.1.1.157). Catalysed by 3-hydroxybutyryl-CoA dehydrogenase: GTCCBUS3UF5_23100, GTCCBUS3UF5_38150.

The pathway described above: Butanoate metabolism - Geobacillus thermoleovorans CCB_US3_UF5
KEGG pathway gte00650
Class: Metabolism > Carbohydrate metabolism
